Pathway: Nucleotide excision repair - Streptococcus dysgalactiae subsp. equisimilis ATCC 12394
KEGG pathway sdg03420
Organism: Streptococcus dysgalactiae subsp. equisimilis ATCC 12394 (Prokaryotes > Bacteria > Bacilli > Streptococcus)
Genes are placed on KEGG's reference pathway by orthology. The organism may not use every step.
Class: Genetic Information Processing > Replication and repair

Genes
  SDE12394_00035: Transcription-repair coupling factor [K03723; EC 5.6.2.4]
  uvrA (SDE12394_09315): excinuclease ABC subunit A [K03701]
  SDE12394_06880: excinuclease ABC subunit B [K03702]
  uvrC (SDE12394_06300): excinuclease ABC subunit C [K03703]
  SDE12394_06030: DNA helicase II [K03657; EC 5.6.2.4]
  SDE12394_10115: DNA polymerase I [K02335; EC 2.7.7.7]
  ligA (SDE12394_03845): NAD-dependent DNA ligase LigA [K01972; EC 6.5.1.2]
